Vitamin B12 metabolism in Bifidobacterium longum infantis ATCC 15697
Subsystem of AGORA2 Bifidobacterium longum infantis ATCC 15697, a genome-scale metabolic model of Bifidobacterium longum infantis ATCC 15697, version 2.01. It holds 6 reactions.

1. cob(I)alamin adenosyltransferase, EC 2.5.1.17
   ATP + Cob(I)alamin + H+ ⇌ Adenosylcobalamin + triphosphate(5-)  (cytosol)
   MetaNetX MNXR81874

2. precorrin-4 C11-methyltransferase, EC 2.1.1.133
   S-Adenosyl-L-methionine + cobalt-precorrin 4 → S-Adenosyl-L-homocysteine + cobalt-precorrin 5 + H+  (cytosol)
   MetaNetX MNXR68568

3. precorrin-5 C1-methyltransferase, EC 2.1.1.-
   S-Adenosyl-L-methionine + cobalt-precorrin 5 + H2O → Acetaldehyde + S-Adenosyl-L-homocysteine + cobalt-precorrin 6 + H+  (cytosol)
   MetaNetX MNXR68569

4. cob(II)yrinic acid a,c-diamide reductase, EC 1.16.8.1
   2 Cob(II)yrinate a,c diamide + NADH → 2 Cob(I)yrinate a,c diamide + H+ + NAD+  (cytosol)
   MetaNetX MNXR71302

5. L threonine kinase, EC 2.7.1.177
   ATP + L-threonine → ADP + H+ + L-Threonine O-3-phosphate  (cytosol)
   MetaNetX MNXR27465

6. sirohydrochlorin dehydrogenase (NAD), EC 1.3.1.76, 2.1.1.107
   dihydrosirohydrochlorin + NAD+ → H+ + NADH + sirohydrochlorin  (cytosol)
   MetaNetX MNXR69898